Path2Models BMID000000141253: Biotin metabolism
Organism: Sodalis glossinidius (strain morsitans)
17 reactions and 13 genes.
The model assigns no subsystems; reactions are grouped by the KEGG pathway of their KEGG reaction, so a group may be only a fragment of its pathway. Arrows are two-way because the pipeline did not curate directions.

1. Biotinyl-5'-AMP:apo-[carboxylase] ligase (AMP-forming) (MNXR48741_i), EC 6.3.4.10, 6.3.4.11, 6.3.4.15, 6.3.4.9
   H(+) + AMP + Holo-[carboxylase] ⇌ biotinyl-5'-AMP + Apo-[carboxylase]  (intracellular)
   Genes: SG0125

2. biotin:CoA ligase (AMP-forming) (MNXR934_i), EC 6.2.1.11, 6.3.4.10, 6.3.4.11, 6.3.4.15, 6.3.4.9
   H(+) + ATP + biotin ⇌ diphosphate(3-) + biotinyl-5'-AMP  (intracellular)
   Genes: SG0125

3. 7,8-Diaminononanoate:carbon-dioxide cyclo-ligase (MNXR1455_i), EC 6.3.3.3
   3 H(+) + dethiobiotin(1-) + ADP + phosphate ⇌ 7,8-diaminononanoate cation + CO(2) + ATP  (intracellular)
   Genes: SG0906 or SG1466

4. 6-Carboxyhexanoyl-CoA:L-alanine C-carboxyhexanoyltransferase (decarboxylating) (MNXR733_i), EC 2.3.1.47
   H(+) + L-alanine zwitterion + pimeloyl-CoA(5-) ⇌ 8-amino-7-oxononanoic acid zwitterion + CoA + CO(2)  (intracellular)
   Genes: SG0904

5. S-Adenosyl-L-methionine:8-amino-7-oxononanoate aminotransferase (MNXR700_i), EC 2.6.1.62
   8-amino-7-oxononanoic acid zwitterion + S-adenosyl-L-methionine ⇌ 7,8-diaminononanoate cation + S-adenosyl-4-methylthio-2-oxobutanoate  (intracellular)
   Genes: SG0902

6. RXN-11484.c (MNXR61376_i), EC 2.3.1.47
   8-amino-7-oxononanoic acid zwitterion + CO(2) + holo-[acyl-carrier protein] ⇌ Pimelyl-[acyl-carrier protein] + L-alanine zwitterion  (intracellular)
   Genes: SG0904

7. pimelyl-[acyl-carrier protein] methyl ester hydrolase (MNXR9407_i), EC 3.1.1.85
   Pimelyl-[acyl-carrier protein] + methanol ⇌ Pimelyl-[acyl-carrier protein] methyl ester + H2O  (intracellular)
   Genes: SG2324

8. pimelyl-[acyl-carrier protein]-methyl-ester:NADP+ oxidoreductase (MNXR61374_i), EC 1.3.1.10
   H(+) + NADPH + Enoylpimeloyl-[acp] methyl ester ⇌ Pimelyl-[acyl-carrier protein] methyl ester + NADP(+)  (intracellular)
   Genes: SG1513

9. 3-hydroxyglutaryl-[acp]-methyl-ester:NADP+ oxidoreductase (MNXR61368_i), EC 1.1.1.100
   H(+) + NADPH + 3-Ketoglutaryl-[acp] methyl ester ⇌ NADP(+) + 3-Hydroxyglutaryl-[acp] methyl ester  (intracellular)
   Genes: SG1060

10. 3-hydroxyglutaryl-[acp]-methyl-ester hydro-lyase (MNXR61369_i), EC 4.2.1.59
   H2O + Enoylglutaryl-[acp] methyl ester ⇌ 3-Hydroxyglutaryl-[acp] methyl ester  (intracellular)
   Genes: SG1932

11. glutaryl-[acp]-methyl-ester:NADP+ oxidoreductase (MNXR61370_i), EC 1.3.1.10
   H(+) + NADPH + Enoylglutaryl-[acp] methyl ester ⇌ NADP(+) + Glutaryl-[acp] methyl ester  (intracellular)
   Genes: SG1513

12. glutaryl-[acp]-methyl-ester:malonyl-[acyl-carrier protein] C-acyltransferase (decarboxylating) (MNXR61371_i), EC 2.3.1.179, 2.3.1.41
   CO(2) + holo-[acyl-carrier protein] + 3-Ketopimeloyl-[acp] methyl ester ⇌ carboxyacetyl-[acyl-carrier protein] + Glutaryl-[acp] methyl ester  (intracellular)
   Genes: SG1623 or SG1062

13. S-adenosyl-L-methionine:malonyl-CoA O-methyltransferase (MNXR61181_i), EC 2.1.1.197
   H(+) + S-adenosyl-L-homocysteine + Malonyl-[acp] methyl ester ⇌ S-adenosyl-L-methionine + carboxyacetyl-[acyl-carrier protein]  (intracellular)
   Genes: SG0905

14. dethiobiotin:sulfur sulfurtransferase (MNXR59220_i), EC 2.8.1.6
   2 H(+) + dethiobiotin(1-) + 2 S-adenosyl-L-methionine + 2 e(-) + a sulfur acceptor ⇌ biotin + 2 5'-deoxyadenosine + 2 L-methionine zwitterion  (intracellular)
   Genes: SG0903

15. malonyl-[acyl-carrier protein]-methyl-ester:malonyl-[acyl-carrier protein] C-acyltransferase (MNXR61367_i), EC 2.3.1.179, 2.3.1.41
   CO(2) + holo-[acyl-carrier protein] + 3-Ketoglutaryl-[acp] methyl ester ⇌ carboxyacetyl-[acyl-carrier protein] + Malonyl-[acp] methyl ester  (intracellular)
   Genes: SG1623 or SG1062

16. 3-hydroxypimeloyl-[acp]-methyl-ester:NADP+ oxidoreductase (MNXR61372_i), EC 1.1.1.100
   H(+) + NADPH + 3-Ketopimeloyl-[acp] methyl ester ⇌ NADP(+) + 3-Hydroxypimeloyl-[acp] methyl ester  (intracellular)
   Genes: SG1060

17. 3-hydroxypimeloyl-[acp]-methyl-ester hydro-lyase (MNXR61373_i), EC 4.2.1.59
   H2O + Enoylpimeloyl-[acp] methyl ester ⇌ 3-Hydroxypimeloyl-[acp] methyl ester  (intracellular)
   Genes: SG1932

Genes: SG0125, SG0903, SG0906, SG1466, SG0902, SG0904, SG2324, SG0905, SG1060, SG1932, SG1513, SG1623, SG1062